al1.chip4-batch8.240401_constrained (YahyaFarooqi/AntiGEM): genome-scale metabolic model of Bacillus subtilis subsp. subtilis str. 168
File al1.chip4-batch8.240401_constrained.xml in the GitHub repository YahyaFarooqi/AntiGEM.

The model has 361 reactions, 366 metabolites and 352 genes. Metabolites by compartment: cytosol 344, extracellular space 22.
The model file names no subsystems; reactions are grouped by the subsystem or pathway that their identifiers have in BiGG, VMH, KEGG or MetaCyc, so a group may be only a fragment of its pathway.

Subsystems (reactions, genes):
- Nucleotide Salvage Pathway: 32, 21
- Lipids: 28, 30
- Cofactor and Prosthetic Group Biosynthesis: 24, 24
- Exchange and demand reactions: 17, 0
- Cell Envelope Biosynthesis: 17, 18
- Membrane Lipid Metabolism: 16, 9
- Purine and Pyrimidine Biosynthesis: 16, 15
- Valine, leucine, and isoleucine metabolism: 15, 14
- Tyrosine, Tryptophan, and Phenylalanine Metabolism: 12, 13
- Transport: 11, 18
- Arginine and proline metabolism: 11, 16
- Glycolysis / Gluconeogenesis: 10, 14
- Transport, extracellular: 9, 6
- Amino acids and related molecules: 9, 10
- Threonine and Lysine Metabolism: 9, 11
- Cell wall: 9, 13
- Folate Metabolism: 8, 10
- Histidine metabolism: 7, 6
- Citric Acid Cycle: 7, 12
- Methionine Metabolism: 7, 6
- Fatty acid synthesis: 7, 9
- Fatty Acid Degradation: 6, 9
- Nucleotides and nucleic acids: 5, 7
- Alternate Carbon Metabolism: 5, 4
- Pentose phosphate pathway: 5, 4
- Alanine and Aspartate Metabolism: 4, 6
- Glycine and Serine Metabolism: 4, 4
- Purine metabolism: 3, 2
- Membrane bioenergetics: 3, 10
- Valine, leucine and isoleucine degradation: 3, 4
- Pyruvate metabolism: 2, 2
- Nitrogen metabolism: 2, 1
- Coenzymes and prosthetic groups: 2, 2
- Biomass and maintenance functions: 2, 0
- Oxidative Phosphorylation: 2, 12
- Nucleotide Metabolism: 2, 2
- Terpenoid backbone biosynthesis: 2, 0
- Teichoic acid biosynthesis: 2, 3
- Glutamate metabolism: 2, 3
- Anaplerotic Reactions: 2, 2
- Ubiquinone and other terpenoid-quinone biosynthesis: 1, 1
- Methane metabolism: 1, 4
- Fructose and mannose metabolism: 1, 2
- Carbohydrate Metabolism: 1, 1
- Sulfur metabolism: 1, 1
- Alternate Carbon, Butanediol Metabolism: 1, 7
- Purine metabolism (De novo): 1, 2
- Glycerolipid metabolism: 1, 2
- ROS Detoxification: 1, 3
- Cholesterol metabolism: 1, 0
- Folate biosynthesis: 1, 1
- Butanoate metabolism: 1, 0
- Glycerophospholipid metabolism: 1, 1
- Pyrimidine metabolism: 1, 1
- Nucleotides: 1, 1
- Carbohydrates and related molecules: 1, 3
- Phosphate and sulfur: 1, 2
- Aminosugars metabolism: 1, 2
- UREA CYCLE: 1, 3
- Glyoxylate and dicarboxylate metabolism: 1, 3
- Fatty acid activation: 1, 4
- Fatty acid elongation: 1, 8

Biomass reaction B subtilis biomass  demand: 0.000367 10-Formyltetrahydrofolate + 0.266902 L-Alanine + 0.00467 AMP + 0.193021 L-Arginine + 0.147987 L-Asparagine + 0.148014 L-Aspartate + 105.053 ATP + 0.003205 Calcium + 5e-06 Cardiolipin B subtilis + 0.000251 CDP + 0.001042 CMP + 0.038902 CTP + 0.05699 L-Cysteine + 0.00011 Diglucosyl 1 2 diacylglycerol + 0.022982 DATP + 0.01738 DCTP + 0.017398 DGTP + 0.022899 DTTP + 0.00345 Iron (Fe3+) + 0.00018 GDP + 0.260335 L-Glutamine + 0.260378 L-Glutamate + 0.408288 Glycine + 0.000503 GMP + 0.003624 Glycerol teichoic acid n45 unlinked unsubstituted + 0.002347 Glycerol teichoic acid n45 unlinked D ala substituted + 0.001819 Glycerol teichoic acid n45 unlinked glucose substituted + 0.062667 GTP + 105 H2O + 0.081739 L-Histidine + 0.269905 L-Isoleucine + 0.706312 Potassium + 0.346445 L-Leucine + 7e-06 Lipoteichoic acid n24 linked glucose substituted + 6e-06 Lipoteichoic acid n24 linked N acetyl D glucosamine + 1.8e-05 Lipoteichoic acid n24 linked D alanine substituted + 1.5e-05 Lipoteichoic acid n24 linked unsubstituted + 0.323093 L-Lysine + 2.2e-05 Lysylphophatidylglycerol + 8.6e-05 Monoglucosyl 1 2 diacylglycerol + 0.113326 L-Methionine + 0.101714 Magnesium + 0.000266 Menaquinol 7 + 0.016164 Nicotinamide adenine dinucleotide + 0.000934 Nicotinamide adenine dinucleotide phosphate + 0.000216 Nicotinamide adenine dinucleotide phosphate - reduced + 0.101817 Peptidoglycan subunit of Bacillus subtilis + 0.000176 Phosphatidylglycerol B subtils + 0.175939 L-Phenylalanine + 0.000918 Diphosphate + 0.160642 L-Proline + 0.00056 Phosphatidylethanolamine B subtilis + 0.216213 L-Serine + 6.6e-05 Triglucosyl 1 2 diacylglycerol + 0.003112 Minor teichoic acid acetylgalactosamine glucose phosphate n30 + 0.186317 L-Threonine + 0.054336 L-Tryptophan + 0.110824 L-Tyrosine + 0.041501 UTP + 0.306734 L-Valine => 104.997 ADP + 105 H+ + 104.986 Phosphate